# Metabolic pathways - Corynebacterium pelargi (part 1 of 6)
KEGG pathway cpeg01100
Organism: Corynebacterium pelargi (Prokaryotes > Bacteria > Actinomycetota > Corynebacterium)
The steps and any description are KEGG's general ones. This genome's genes are matched to them by orthology.
Class: Pathway map

## Fatty acid biosynthesis, elongation (module M00083, complete in this genome)
1. Acetyl-[acyl-carrier protein] + Malonyl-[acyl-carrier protein] <=> Acetoacetyl-[acp]. Acetyl-[acyl-carrier protein] + Malonyl-[acyl-carrier protein] <=> Acetoacetyl-[acp] + CO2 + Acyl-carrier protein (R04355, EC 2.3.1.-). Catalysed by fatty acid synthase, bacteria type: kasB (CPELA_02550).
2. Acetoacetyl-[acp] <=> (3R)-3-Hydroxybutanoyl-[acyl-carrier protein]. (3R)-3-Hydroxybutanoyl-[acyl-carrier protein] + NADP+ <=> Acetoacetyl-[acp] + NADPH + H+ (R04533, EC 1.1.1.100, 2.3.1.-). Catalysed by 3-oxoacyl-[acyl-carrier protein] reductase: fabG2 (CPELA_02230); fatty acid synthase, bacteria type: kasB.
3. (3R)-3-Hydroxybutanoyl-[acyl-carrier protein] <=> But-2-enoyl-[acyl-carrier protein]. (3R)-3-Hydroxybutanoyl-[acyl-carrier protein] <=> But-2-enoyl-[acyl-carrier protein] + H2O (R04428, EC 2.3.1.-). Catalysed by fatty acid synthase, bacteria type: kasB.
4. But-2-enoyl-[acyl-carrier protein] <=> Butyryl-[acp]. Butyryl-[acp] + NAD+ <=> But-2-enoyl-[acyl-carrier protein] + NADH + H+ (R04429, EC 2.3.1.-). Catalysed by fatty acid synthase, bacteria type: kasB.
5. Butyryl-[acp] + Malonyl-[acyl-carrier protein] <=> 3-Oxohexanoyl-[acp]. Butyryl-[acp] + Malonyl-[acyl-carrier protein] <=> 3-Oxohexanoyl-[acp] + CO2 + Acyl-carrier protein (R04952, EC 2.3.1.-). Catalysed by fatty acid synthase, bacteria type: kasB.
6. 3-Oxohexanoyl-[acp] <=> (3R)-3-Hydroxyhexanoyl-[acyl-carrier protein]. (3R)-3-Hydroxyhexanoyl-[acyl-carrier protein] + NADP+ <=> 3-Oxohexanoyl-[acp] + NADPH + H+ (R04953, EC 1.1.1.100, 2.3.1.-). Catalysed by 3-oxoacyl-[acyl-carrier protein] reductase: fabG2; fatty acid synthase, bacteria type: kasB.
7. (3R)-3-Hydroxyhexanoyl-[acyl-carrier protein] <=> trans-Hex-2-enoyl-[acp]. (3R)-3-Hydroxyhexanoyl-[acyl-carrier protein] <=> trans-Hex-2-enoyl-[acp] + H2O (R04954, EC 2.3.1.-). Catalysed by fatty acid synthase, bacteria type: kasB.
8. trans-Hex-2-enoyl-[acp] <=> Hexanoyl-[acp]. Hexanoyl-[acp] + NAD+ <=> trans-Hex-2-enoyl-[acp] + NADH + H+ (R04955, EC 2.3.1.-). Catalysed by fatty acid synthase, bacteria type: kasB.
9. Hexanoyl-[acp] + Malonyl-[acyl-carrier protein] <=> 3-Oxooctanoyl-[acp]. Hexanoyl-[acp] + Malonyl-[acyl-carrier protein] <=> 3-Oxooctanoyl-[acp] + CO2 + Acyl-carrier protein (R04957, EC 2.3.1.-). Catalysed by fatty acid synthase, bacteria type: kasB.
10. 3-Oxooctanoyl-[acp] <=> (3R)-3-Hydroxyoctanoyl-[acyl-carrier protein]. (3R)-3-Hydroxyoctanoyl-[acyl-carrier protein] + NADP+ <=> 3-Oxooctanoyl-[acp] + NADPH + H+ (R04536, EC 1.1.1.100, 2.3.1.-). Catalysed by 3-oxoacyl-[acyl-carrier protein] reductase: fabG2; fatty acid synthase, bacteria type: kasB.
11. (3R)-3-Hydroxyoctanoyl-[acyl-carrier protein] <=> trans-Oct-2-enoyl-[acp]. (3R)-3-Hydroxyoctanoyl-[acyl-carrier protein] <=> trans-Oct-2-enoyl-[acp] + H2O (R04537, EC 2.3.1.-). Catalysed by fatty acid synthase, bacteria type: kasB.
12. trans-Oct-2-enoyl-[acp] <=> Octanoyl-[acp]. Octanoyl-[acp] + NAD+ <=> trans-Oct-2-enoyl-[acp] + NADH + H+ (R04958, EC 2.3.1.-). Catalysed by fatty acid synthase, bacteria type: kasB.
13. Octanoyl-[acp] + Malonyl-[acyl-carrier protein] <=> 3-Oxodecanoyl-[acp]. Octanoyl-[acp] + Malonyl-[acyl-carrier protein] <=> 3-Oxodecanoyl-[acp] + CO2 + Acyl-carrier protein (R04960, EC 2.3.1.-). Catalysed by fatty acid synthase, bacteria type: kasB.
14. 3-Oxodecanoyl-[acp] <=> (3R)-3-Hydroxydecanoyl-[acyl-carrier protein]. (3R)-3-Hydroxydecanoyl-[acyl-carrier protein] + NADP+ <=> 3-Oxodecanoyl-[acp] + NADPH (R04534, EC 1.1.1.100, 2.3.1.-). Catalysed by 3-oxoacyl-[acyl-carrier protein] reductase: fabG2; fatty acid synthase, bacteria type: kasB.
15. (3R)-3-Hydroxydecanoyl-[acyl-carrier protein] <=> trans-Dec-2-enoyl-[acp]. (3R)-3-Hydroxydecanoyl-[acyl-carrier protein] <=> trans-Dec-2-enoyl-[acp] + H2O (R04535, EC 2.3.1.-). Catalysed by fatty acid synthase, bacteria type: kasB.
16. trans-Dec-2-enoyl-[acp] <=> Decanoyl-[acp]. Decanoyl-[acp] + NAD+ <=> trans-Dec-2-enoyl-[acp] + NADH + H+ (R04961, EC 2.3.1.-). Catalysed by fatty acid synthase, bacteria type: kasB.
17. Decanoyl-[acp] + Malonyl-[acyl-carrier protein] <=> 3-Oxododecanoyl-[acp]. Decanoyl-[acp] + Malonyl-[acyl-carrier protein] <=> 3-Oxododecanoyl-[acp] + CO2 + Acyl-carrier protein (R04963, EC 2.3.1.-). Catalysed by fatty acid synthase, bacteria type: kasB.
18. 3-Oxododecanoyl-[acp] <=> (3R)-3-Hydroxydodecanoyl-[acyl-carrier protein]. (3R)-3-Hydroxydodecanoyl-[acyl-carrier protein] + NADP+ <=> 3-Oxododecanoyl-[acp] + NADPH + H+ (R04964, EC 1.1.1.100, 2.3.1.-). Catalysed by 3-oxoacyl-[acyl-carrier protein] reductase: fabG2; fatty acid synthase, bacteria type: kasB.
19. (3R)-3-Hydroxydodecanoyl-[acyl-carrier protein] <=> trans-Dodec-2-enoyl-[acp]. (3R)-3-Hydroxydodecanoyl-[acyl-carrier protein] <=> trans-Dodec-2-enoyl-[acp] + H2O (R04965, EC 2.3.1.-). Catalysed by fatty acid synthase, bacteria type: kasB.
20. trans-Dodec-2-enoyl-[acp] <=> Dodecanoyl-[acyl-carrier protein]. Dodecanoyl-[acyl-carrier protein] + NAD+ <=> trans-Dodec-2-enoyl-[acp] + NADH + H+ (R04724, EC 2.3.1.-). Catalysed by fatty acid synthase, bacteria type: kasB.
21. Dodecanoyl-[acyl-carrier protein] + Malonyl-[acyl-carrier protein] <=> 3-Oxotetradecanoyl-[acp]. Dodecanoyl-[acyl-carrier protein] + Malonyl-[acyl-carrier protein] <=> 3-Oxotetradecanoyl-[acp] + CO2 + Acyl-carrier protein (R04726, EC 2.3.1.-). Catalysed by fatty acid synthase, bacteria type: kasB.
22. 3-Oxotetradecanoyl-[acp] <=> (3R)-3-Hydroxytetradecanoyl-[acyl-carrier protein]. (3R)-3-Hydroxytetradecanoyl-[acyl-carrier protein] + NADP+ <=> 3-Oxotetradecanoyl-[acp] + NADPH + H+ (R04566, EC 1.1.1.100, 2.3.1.-). Catalysed by 3-oxoacyl-[acyl-carrier protein] reductase: fabG2; fatty acid synthase, bacteria type: kasB.
23. (3R)-3-Hydroxytetradecanoyl-[acyl-carrier protein] <=> trans-Tetradec-2-enoyl-[acp]. (3R)-3-Hydroxytetradecanoyl-[acyl-carrier protein] <=> trans-Tetradec-2-enoyl-[acp] + H2O (R04568, EC 2.3.1.-). Catalysed by fatty acid synthase, bacteria type: kasB.
24. trans-Tetradec-2-enoyl-[acp] <=> Tetradecanoyl-[acp]. Tetradecanoyl-[acp] + NAD+ <=> trans-Tetradec-2-enoyl-[acp] + NADH + H+ (R04966, EC 2.3.1.-). Catalysed by fatty acid synthase, bacteria type: kasB.
25. Tetradecanoyl-[acp] + Malonyl-[acyl-carrier protein] <=> 3-Oxohexadecanoyl-[acp]. Tetradecanoyl-[acp] + Malonyl-[acyl-carrier protein] <=> 3-Oxohexadecanoyl-[acp] + CO2 + Acyl-carrier protein (R04968, EC 2.3.1.-). Catalysed by fatty acid synthase, bacteria type: kasB.
26. 3-Oxohexadecanoyl-[acp] <=> (3R)-3-Hydroxypalmitoyl-[acyl-carrier protein]. (3R)-3-Hydroxypalmitoyl-[acyl-carrier protein] + NADP+ <=> 3-Oxohexadecanoyl-[acp] + NADPH + H+ (R04543, EC 1.1.1.100, 2.3.1.-). Catalysed by 3-oxoacyl-[acyl-carrier protein] reductase: fabG2; fatty acid synthase, bacteria type: kasB.
27. (3R)-3-Hydroxypalmitoyl-[acyl-carrier protein] <=> trans-Hexadec-2-enoyl-[acp]. (3R)-3-Hydroxypalmitoyl-[acyl-carrier protein] <=> trans-Hexadec-2-enoyl-[acp] + H2O (R04544, EC 2.3.1.-). Catalysed by fatty acid synthase, bacteria type: kasB.
28. trans-Hexadec-2-enoyl-[acp] <=> Hexadecanoyl-[acp]. Hexadecanoyl-[acp] + NAD+ <=> trans-Hexadec-2-enoyl-[acp] + NADH + H+ (R04969, EC 2.3.1.-). Catalysed by fatty acid synthase, bacteria type: kasB.

## Citrate cycle (TCA cycle, Krebs cycle) (module M00009, complete in this genome)
1. Acetyl-CoA + Oxaloacetate <=> Citrate. Citrate + CoA <=> Acetyl-CoA + H2O + Oxaloacetate (R00351, EC 2.3.3.1). Catalysed by citrate synthase: gltA2 (CPELA_07840).
2. Citrate <=> Isocitrate. Citrate <=> cis-Aconitate + H2O (R01325, EC 4.2.1.3). Catalysed by aconitate hydratase A / 2-methylisocitrate dehydratase: acn (CPELA_05410). Then: Isocitrate <=> cis-Aconitate + H2O (R01900, EC 4.2.1.3). Catalysed by aconitate hydratase A / 2-methylisocitrate dehydratase: acn. Alternatively: Citrate <=> Isocitrate (R01324, EC 4.2.1.3). Catalysed by aconitate hydratase A / 2-methylisocitrate dehydratase: acn.
3. Isocitrate <=> 2-Oxoglutarate. Isocitrate + NADP+ <=> Oxalosuccinate + NADPH + H+ (R01899, EC 1.1.1.42). Catalysed by isocitrate dehydrogenase: icd (CPELA_08705). Then: Oxalosuccinate <=> 2-Oxoglutarate + CO2 (R00268, EC 1.1.1.42). Catalysed by isocitrate dehydrogenase: icd. Alternatively: Isocitrate + NADP+ <=> 2-Oxoglutarate + CO2 + NADPH + H+ (R00267, EC 1.1.1.42). Catalysed by isocitrate dehydrogenase: icd.
4. 2-Oxoglutarate + Enzyme N6-(lipoyl)lysine => [Dihydrolipoyllysine-residue succinyltransferase] S-succinyldihydrolipoyllysine. 2-Oxoglutarate + Thiamin diphosphate <=> 3-Carboxy-1-hydroxypropyl-ThPP + CO2 (R00621, EC 1.2.4.2). Catalysed by multifunctional 2-oxoglutarate metabolism enzyme: odhA (CPELA_06890). Then: 3-Carboxy-1-hydroxypropyl-ThPP + Enzyme N6-(lipoyl)lysine <=> [Dihydrolipoyllysine-residue succinyltransferase] S-succinyldihydrolipoyllysine + Thiamin diphosphate (R03316, EC 1.2.4.2). Catalysed by multifunctional 2-oxoglutarate metabolism enzyme: odhA. Alternatively: 2-Oxoglutarate + Enzyme N6-(lipoyl)lysine <=> [Dihydrolipoyllysine-residue succinyltransferase] S-succinyldihydrolipoyllysine + CO2 (R01700, EC 1.2.4.2). Catalysed by multifunctional 2-oxoglutarate metabolism enzyme: odhA.
5. [Dihydrolipoyllysine-residue succinyltransferase] S-succinyldihydrolipoyllysine => Succinyl-CoA + Enzyme N6-(dihydrolipoyl)lysine. Succinyl-CoA + Enzyme N6-(dihydrolipoyl)lysine <=> CoA + [Dihydrolipoyllysine-residue succinyltransferase] S-succinyldihydrolipoyllysine (R02570, EC 2.3.1.61). Catalysed by multifunctional 2-oxoglutarate metabolism enzyme: odhA.
6. Enzyme N6-(dihydrolipoyl)lysine <=> Enzyme N6-(lipoyl)lysine. Enzyme N6-(dihydrolipoyl)lysine + NAD+ <=> Enzyme N6-(lipoyl)lysine + NADH + H+ (R07618, EC 1.8.1.4). Catalysed by dihydrolipoyl dehydrogenase: lpd (CPELA_10060).
7. Succinyl-CoA <=> Succinate. Succinyl-CoA + Acetate <=> Acetyl-CoA + Succinate (R10343, EC 2.8.3.18). Catalysed by succinyl-CoA:acetate CoA-transferase: cat1 (CPELA_02200).
8. Succinate <=> Fumarate. Quinone + Succinate <=> Hydroquinone + Fumarate (R02164, EC 1.3.5.1). Catalysed by succinate dehydrogenase flavoprotein subunit: frdA (CPELA_10040); succinate dehydrogenase iron-sulfur subunit: frdB (CPELA_10035); succinate dehydrogenase cytochrome b subunit: CPELA_10045.
9. Fumarate <=> (S)-Malate. (S)-Malate <=> Fumarate + H2O (R01082, EC 4.2.1.2). Catalysed by fumarate hydratase, class II: fumC (CPELA_07170).
10. (S)-Malate <=> Oxaloacetate. (S)-Malate + NAD+ <=> Oxaloacetate + NADH + H+ (R00342, EC 1.1.1.37). Catalysed by malate dehydrogenase: mdh (CPELA_02755). Alternatively: (S)-Malate + Quinone <=> Oxaloacetate + Hydroquinone (R00361, EC 1.1.5.4). Catalysed by malate dehydrogenase (quinone): mqo (CPELA_04310).

## Tetrahydrofolate biosynthesis, GTP => THF (module M00126, complete in this genome)
1. GTP <=> Formamidopyrimidine nucleoside triphosphate. GTP + H2O <=> Formamidopyrimidine nucleoside triphosphate (R00428, EC 3.5.4.16). Catalysed by GTP cyclohydrolase IA: folE (CPELA_01605).
2. Formamidopyrimidine nucleoside triphosphate <=> 2,5-Diaminopyrimidine nucleoside triphosphate. Formamidopyrimidine nucleoside triphosphate + H2O <=> 2,5-Diaminopyrimidine nucleoside triphosphate + Formate (R05046, EC 3.5.4.16). Catalysed by GTP cyclohydrolase IA: folE.
3. 2,5-Diaminopyrimidine nucleoside triphosphate <=> 2,5-Diamino-6-(5'-triphosphoryl-3',4'-trihydroxy-2'-oxopentyl)-amino-4-oxopyrimidine (R05048, EC 3.5.4.16). Catalysed by GTP cyclohydrolase IA: folE.
4. 2,5-Diamino-6-(5'-triphosphoryl-3',4'-trihydroxy-2'-oxopentyl)-amino-4-oxopyrimidine <=> 7,8-Dihydroneopterin 3'-triphosphate. 7,8-Dihydroneopterin 3'-triphosphate + H2O <=> 2,5-Diamino-6-(5'-triphosphoryl-3',4'-trihydroxy-2'-oxopentyl)-amino-4-oxopyrimidine (R04639, EC 3.5.4.16). Catalysed by GTP cyclohydrolase IA: folE.
5. 7,8-Dihydroneopterin 3'-triphosphate <=> Dihydroneopterin phosphate. Reaction R04638. No gene is listed for this step.
6. Dihydroneopterin phosphate <=> 7,8-Dihydroneopterin. Reaction R04621. No gene is listed for this step.
* Alternative to steps 5-6: 7,8-Dihydroneopterin 3'-triphosphate <=> 7,8-Dihydroneopterin. 7,8-Dihydroneopterin 3'-triphosphate + 3 H2O <=> 7,8-Dihydroneopterin + 3 Orthophosphate (R04620, EC 3.1.3.1). Catalysed by alkaline phosphatase D: pld (CPELA_01370).
7. 7,8-Dihydroneopterin <=> 6-(Hydroxymethyl)-7,8-dihydropterin. 7,8-Dihydroneopterin <=> Glycolaldehyde + 6-(Hydroxymethyl)-7,8-dihydropterin (R03504, EC 4.1.2.25). Catalysed by 7,8-dihydroneopterin aldolase/epimerase/oxygenase: folB (CPELA_01615).
8. 6-(Hydroxymethyl)-7,8-dihydropterin <=> 6-Hydroxymethyl-7,8-dihydropterin diphosphate. ATP + 6-(Hydroxymethyl)-7,8-dihydropterin <=> AMP + 6-Hydroxymethyl-7,8-dihydropterin diphosphate (R03503, EC 2.7.6.3). Catalysed by 2-amino-4-hydroxy-6-hydroxymethyldihydropteridine diphosphokinase: folK (CPELA_01620).
9. From the product of step 7: 6-(Hydroxymethyl)-7,8-dihydropterin <=> Dihydropteroate. 6-(Hydroxymethyl)-7,8-dihydropterin + 4-Aminobenzoate <=> Dihydropteroate + H2O (R03066, EC 2.5.1.15). Catalysed by dihydropteroate synthase: folP1 (CPELA_01610).
10. From the product of step 8: 6-Hydroxymethyl-7,8-dihydropterin diphosphate <=> Dihydropteroate. 6-Hydroxymethyl-7,8-dihydropterin diphosphate + 4-Aminobenzoate <=> Diphosphate + Dihydropteroate (R03067, EC 2.5.1.15). Catalysed by dihydropteroate synthase: folP1.
11. Dihydropteroate <=> Dihydrofolate. ATP + Dihydropteroate + L-Glutamate <=> ADP + Orthophosphate + Dihydrofolate (R02237, EC 6.3.2.12, 6.3.2.17). Catalysed by dihydrofolate synthase / folylpolyglutamate synthase: fgs (CPELA_02765).
12. Dihydrofolate <=> Tetrahydrofolate. Tetrahydrofolate + NAD+ <=> Dihydrofolate + NADH + H+ (R00936, EC 1.5.1.3). Catalysed by dihydrofolate reductase: folA (CPELA_07755). Alternatively: Tetrahydrofolate + NADP+ <=> Dihydrofolate + NADPH + H+ (R00939, EC 1.5.1.3). Catalysed by dihydrofolate reductase: folA.

## De novo purine biosynthesis, PRPP + glutamine => IMP (module M00048, complete in this genome)
1. 5-Phospho-alpha-D-ribose 1-diphosphate + L-Glutamine <=> 5-Phosphoribosylamine. 5-Phosphoribosylamine + Diphosphate + L-Glutamate <=> L-Glutamine + 5-Phospho-alpha-D-ribose 1-diphosphate + H2O (R01072, EC 2.4.2.14). Catalysed by amidophosphoribosyltransferase: purF (CPELA_02115).
2. 5-Phosphoribosylamine <=> 5'-Phosphoribosylglycinamide. ATP + 5-Phosphoribosylamine + Glycine <=> ADP + Orthophosphate + 5'-Phosphoribosylglycinamide (R04144, EC 6.3.4.13). Catalysed by phosphoribosylamine---glycine ligase: purD (CPELA_01915).
3. 5'-Phosphoribosylglycinamide <=> 5'-Phosphoribosyl-N-formylglycinamide. 10-Formyltetrahydrofolate + 5'-Phosphoribosylglycinamide <=> Tetrahydrofolate + 5'-Phosphoribosyl-N-formylglycinamide (R04325, EC 2.1.2.2). Catalysed by phosphoribosylglycinamide formyltransferase 1: purN (CPELA_07640). Alternatively: Formate + ATP + 5'-Phosphoribosylglycinamide <=> ADP + Orthophosphate + 5'-Phosphoribosyl-N-formylglycinamide (R06974, EC 6.3.1.21). Catalysed by phosphoribosylglycinamide formyltransferase 2: purT (CPELA_01440).
4. 5'-Phosphoribosyl-N-formylglycinamide <=> 2-(Formamido)-N1-(5'-phosphoribosyl)acetamidine. ATP + 5'-Phosphoribosyl-N-formylglycinamide + L-Glutamine + H2O <=> ADP + Orthophosphate + 2-(Formamido)-N1-(5'-phosphoribosyl)acetamidine + L-Glutamate (R04463, EC 6.3.5.3). Catalysed by phosphoribosylformylglycinamidine synthase subunit PurS: CPELA_02060; phosphoribosylformylglycinamidine synthase subunit PurQ / glutaminase: purQ (CPELA_02065); phosphoribosylformylglycinamidine synthase subunit PurL: purL (CPELA_02070).
5. 2-(Formamido)-N1-(5'-phosphoribosyl)acetamidine <=> Aminoimidazole ribotide. ATP + 2-(Formamido)-N1-(5'-phosphoribosyl)acetamidine <=> ADP + Orthophosphate + Aminoimidazole ribotide (R04208, EC 6.3.3.1). Catalysed by phosphoribosylformylglycinamidine cyclo-ligase: purM (CPELA_02120).
6. Aminoimidazole ribotide <=> 5-Carboxyamino-1-(5-phospho-D-ribosyl)imidazole. ATP + Aminoimidazole ribotide + HCO3- <=> ADP + Orthophosphate + 5-Carboxyamino-1-(5-phospho-D-ribosyl)imidazole (R07404, EC 6.3.4.18). Catalysed by 5-(carboxyamino)imidazole ribonucleotide synthase: purK (CPELA_08465).
7. 5-Carboxyamino-1-(5-phospho-D-ribosyl)imidazole <=> 1-(5-Phospho-D-ribosyl)-5-amino-4-imidazolecarboxylate (R07405, EC 5.4.99.18). Catalysed by 5-(carboxyamino)imidazole ribonucleotide mutase: purE (CPELA_08460).
8. 1-(5-Phospho-D-ribosyl)-5-amino-4-imidazolecarboxylate <=> 1-(5'-Phosphoribosyl)-5-amino-4-(N-succinocarboxamide)-imidazole. ATP + 1-(5-Phospho-D-ribosyl)-5-amino-4-imidazolecarboxylate + L-Aspartate <=> ADP + Orthophosphate + 1-(5'-Phosphoribosyl)-5-amino-4-(N-succinocarboxamide)-imidazole (R04591, EC 6.3.2.6). Catalysed by phosphoribosylaminoimidazole-succinocarboxamide synthase: purC (CPELA_02030).
9. 1-(5'-Phosphoribosyl)-5-amino-4-(N-succinocarboxamide)-imidazole <=> 1-(5'-Phosphoribosyl)-5-amino-4-imidazolecarboxamide. 1-(5'-Phosphoribosyl)-5-amino-4-(N-succinocarboxamide)-imidazole <=> Fumarate + 1-(5'-Phosphoribosyl)-5-amino-4-imidazolecarboxamide (R04559, EC 4.3.2.2). Catalysed by adenylosuccinate lyase: purB (CPELA_02025).
10. 1-(5'-Phosphoribosyl)-5-amino-4-imidazolecarboxamide <=> 1-(5'-Phosphoribosyl)-5-formamido-4-imidazolecarboxamide. 10-Formyltetrahydrofolate + 1-(5'-Phosphoribosyl)-5-amino-4-imidazolecarboxamide <=> Tetrahydrofolate + 1-(5'-Phosphoribosyl)-5-formamido-4-imidazolecarboxamide (R04560, EC 2.1.2.3). Catalysed by phosphoribosylaminoimidazolecarboxamide formyltransferase / IMP cyclohydrolase: purH (CPELA_07635).
11. 1-(5'-Phosphoribosyl)-5-formamido-4-imidazolecarboxamide <=> IMP. IMP + H2O <=> 1-(5'-Phosphoribosyl)-5-formamido-4-imidazolecarboxamide (R01127, EC 3.5.4.10). Catalysed by phosphoribosylaminoimidazolecarboxamide formyltransferase / IMP cyclohydrolase: purH.

## Pentose phosphate pathway (Pentose phosphate cycle) (module M00004, complete in this genome)
1. beta-D-Glucose 6-phosphate <=> D-Glucono-1,5-lactone 6-phosphate. beta-D-Glucose 6-phosphate + NADP+ <=> D-Glucono-1,5-lactone 6-phosphate + NADPH + H+ (R02736, EC 1.1.1.363, 1.1.1.49). Catalysed by glucose-6-phosphate 1-dehydrogenase: zwf (CPELA_05290). Alternatively: beta-D-Glucose 6-phosphate + NAD+ <=> D-Glucono-1,5-lactone 6-phosphate + NADH + H+ (R10907, EC 1.1.1.363). Catalysed by glucose-6-phosphate 1-dehydrogenase: zwf.
2. D-Glucono-1,5-lactone 6-phosphate <=> 6-Phospho-D-gluconate. D-Glucono-1,5-lactone 6-phosphate + H2O <=> 6-Phospho-D-gluconate (R02035, EC 3.1.1.31). Catalysed by 6-phosphogluconolactonase: pgl (CPELA_05280).
3. 6-Phospho-D-gluconate <=> D-Ribulose 5-phosphate. 6-Phospho-D-gluconate + NADP+ <=> D-Ribulose 5-phosphate + CO2 + NADPH + H+ (R01528, EC 1.1.1.44). Catalysed by 6-phosphogluconate dehydrogenase: gndA (CPELA_05725). Alternatively: 6-Phospho-D-gluconate + NAD+ <=> D-Ribulose 5-phosphate + CO2 + NADH + H+ (R10221, EC 1.1.1.343). Catalysed by 6-phosphogluconate dehydrogenase: gndA.
4. D-Ribulose 5-phosphate <=> D-Xylulose 5-phosphate (R01529, EC 5.1.3.1). Catalysed by ribulose-phosphate 3-epimerase: rpe (CPELA_05205).
5. From the product of step 3: D-Ribulose 5-phosphate <=> D-Ribose 5-phosphate. D-Ribose 5-phosphate <=> D-Ribulose 5-phosphate (R01056, EC 5.3.1.6). Catalysed by ribose 5-phosphate isomerase B: rpiB (CPELA_02680).
6. D-Ribose 5-phosphate + D-Xylulose 5-phosphate <=> Sedoheptulose 7-phosphate + D-Glyceraldehyde 3-phosphate. Sedoheptulose 7-phosphate + D-Glyceraldehyde 3-phosphate <=> D-Ribose 5-phosphate + D-Xylulose 5-phosphate (R01641, EC 2.2.1.1). Catalysed by transketolase: tkt (CPELA_05300).
7. Sedoheptulose 7-phosphate + D-Glyceraldehyde 3-phosphate <=> D-Erythrose 4-phosphate + D-Fructose 6-phosphate (R08575, EC 2.2.1.2). Catalysed by transaldolase: tal (CPELA_05295).
8. D-Erythrose 4-phosphate + D-Xylulose 5-phosphate <=> D-Fructose 6-phosphate + D-Glyceraldehyde 3-phosphate. D-Fructose 6-phosphate + D-Glyceraldehyde 3-phosphate <=> D-Erythrose 4-phosphate + D-Xylulose 5-phosphate (R01067, EC 2.2.1.1). Catalysed by transketolase: tkt.
9. D-Fructose 6-phosphate <=> alpha-D-Glucose 6-phosphate. alpha-D-Glucose 6-phosphate <=> D-Fructose 6-phosphate (R13199, EC 5.3.1.9). Catalysed by glucose-6-phosphate isomerase: pgi (CPELA_07695).
10. alpha-D-Glucose 6-phosphate <=> beta-D-Glucose 6-phosphate (R02739, EC 5.1.3.15, 5.3.1.9). Catalysed by glucose-6-phosphate 1-epimerase: yeaD (CPELA_09985); glucose-6-phosphate isomerase: pgi.

## Valine/isoleucine biosynthesis, pyruvate => valine / 2-oxobutanoate => isoleucine (module M00019, complete in this genome)
1. Pyruvate <=> (S)-2-Acetolactate. (S)-2-Acetolactate + CO2 <=> 2 Pyruvate (R00226, EC 2.2.1.6). Catalysed by acetolactate synthase I/II/III large subunit: ilvB (CPELA_06355); acetolactate synthase I/III small subunit: ilvH (CPELA_06350).
2. (S)-2-Acetolactate <=> 3-Hydroxy-3-methyl-2-oxobutanoic acid (R05071, EC 1.1.1.86). Catalysed by ketol-acid reductoisomerase: ilvC (CPELA_06345).
3. 3-Hydroxy-3-methyl-2-oxobutanoic acid => (R)-2,3-Dihydroxy-3-methylbutanoate. (R)-2,3-Dihydroxy-3-methylbutanoate + NADP+ <=> 3-Hydroxy-3-methyl-2-oxobutanoic acid + NADPH + H+ (R04440, EC 1.1.1.86). Catalysed by ketol-acid reductoisomerase: ilvC.
* Alternative to steps 2-3: (S)-2-Acetolactate => (R)-2,3-Dihydroxy-3-methylbutanoate. (R)-2,3-Dihydroxy-3-methylbutanoate + NADP+ <=> (S)-2-Acetolactate + NADPH + H+ (R04439, EC 1.1.1.86). Catalysed by ketol-acid reductoisomerase: ilvC.
4. (R)-2,3-Dihydroxy-3-methylbutanoate <=> 3-Methyl-2-oxobutanoic acid. (R)-2,3-Dihydroxy-3-methylbutanoate <=> 3-Methyl-2-oxobutanoic acid + H2O (R04441, EC 4.2.1.9). Catalysed by dihydroxy-acid dehydratase: ilvD (CPELA_06370).
5. 3-Methyl-2-oxobutanoic acid <=> L-Valine. L-Valine + 2-Oxoglutarate <=> 3-Methyl-2-oxobutanoic acid + L-Glutamate (R01214, EC 2.6.1.42). Catalysed by branched-chain amino acid aminotransferase: ilvE (CPELA_03605).
6. New starting compound: 2-Oxobutanoate <=> (S)-2-Aceto-2-hydroxybutanoate. Pyruvate + 2-Oxobutanoate <=> (S)-2-Aceto-2-hydroxybutanoate + CO2 (R08648, EC 2.2.1.6). Catalysed by acetolactate synthase I/II/III large subunit: ilvB; acetolactate synthase I/III small subunit: ilvH.
7. (S)-2-Aceto-2-hydroxybutanoate <=> (R)-3-Hydroxy-3-methyl-2-oxopentanoate (R05069, EC 1.1.1.86). Catalysed by ketol-acid reductoisomerase: ilvC.
8. (R)-3-Hydroxy-3-methyl-2-oxopentanoate => (R)-2,3-Dihydroxy-3-methylpentanoate. (R)-2,3-Dihydroxy-3-methylpentanoate + NADP+ <=> (R)-3-Hydroxy-3-methyl-2-oxopentanoate + NADPH + H+ (R05068, EC 1.1.1.86). Catalysed by ketol-acid reductoisomerase: ilvC.
9. (R)-2,3-Dihydroxy-3-methylpentanoate <=> (S)-3-Methyl-2-oxopentanoic acid. (R)-2,3-Dihydroxy-3-methylpentanoate <=> (S)-3-Methyl-2-oxopentanoic acid + H2O (R05070, EC 4.2.1.9). Catalysed by dihydroxy-acid dehydratase: ilvD.
10. (S)-3-Methyl-2-oxopentanoic acid <=> L-Isoleucine. L-Isoleucine + 2-Oxoglutarate <=> (S)-3-Methyl-2-oxopentanoic acid + L-Glutamate (R02199, EC 2.6.1.42). Catalysed by branched-chain amino acid aminotransferase: ilvE.

## Glycolysis (Embden-Meyerhof pathway), glucose => pyruvate (module M00001, complete in this genome)
1. alpha-D-Glucose <=> alpha-D-Glucose 6-phosphate. ATP + alpha-D-Glucose <=> ADP + alpha-D-Glucose 6-phosphate (R01786, EC 2.7.1.2). Catalysed by glucokinase: glkA (CPELA_03690), nagK (CPELA_09215). Alternatively: Polyphosphate + alpha-D-Glucose <=> Polyphosphate + alpha-D-Glucose 6-phosphate (R02189, EC 2.7.1.63). Catalysed by polyphosphate glucokinase: ppgK (CPELA_04795).
2. alpha-D-Glucose 6-phosphate <=> D-Fructose 6-phosphate. Reaction R13199 (pgi), as in step 9 of module M00004.
3. D-Fructose 6-phosphate <=> D-Fructose 1,6-bisphosphate. ATP + D-Fructose 6-phosphate <=> ADP + D-Fructose 1,6-bisphosphate (R00756, EC 2.7.1.11). Catalysed by ATP-dependent phosphofructokinase / diphosphate-dependent phosphofructokinase: pfkA (CPELA_06410).
4. D-Fructose 1,6-bisphosphate <=> Glycerone phosphate + D-Glyceraldehyde 3-phosphate (R01068, EC 4.1.2.13). Catalysed by fructose-bisphosphate aldolase, class II: fba (CPELA_01360).
5. Glycerone phosphate <=> D-Glyceraldehyde 3-phosphate. D-Glyceraldehyde 3-phosphate <=> Glycerone phosphate (R01015, EC 5.3.1.1). Catalysed by triosephosphate isomerase (TIM): tpiA (CPELA_05270).
6. D-Glyceraldehyde 3-phosphate <=> 3-Phospho-D-glyceroyl phosphate. D-Glyceraldehyde 3-phosphate + Orthophosphate + NAD+ <=> 3-Phospho-D-glyceroyl phosphate + NADH + H+ (R01061, EC 1.2.1.12). Catalysed by glyceraldehyde 3-phosphate dehydrogenase (phosphorylating): gap1 (CPELA_05260), gap2 (CPELA_07405).
7. 3-Phospho-D-glyceroyl phosphate <=> 3-Phospho-D-glycerate. ATP + 3-Phospho-D-glycerate <=> ADP + 3-Phospho-D-glyceroyl phosphate (R01512, EC 2.7.2.3). Catalysed by phosphoglycerate kinase: pgk (CPELA_05265).
8. 3-Phospho-D-glycerate <=> 2-Phospho-D-glycerate. 2-Phospho-D-glycerate <=> 3-Phospho-D-glycerate (R01518, EC 5.4.2.11). Catalysed by 2,3-bisphosphoglycerate-dependent phosphoglycerate mutase: gpmA (CPELA_09975).
9. 2-Phospho-D-glycerate <=> Phosphoenolpyruvate. 2-Phospho-D-glycerate <=> Phosphoenolpyruvate + H2O (R00658, EC 4.2.1.11). Catalysed by enolase 1/2/3: eno (CPELA_07305).
10. Phosphoenolpyruvate <=> Pyruvate. ATP + Pyruvate <=> ADP + Phosphoenolpyruvate (R00200, EC 2.7.1.40). Catalysed by pyruvate kinase: pyk (CPELA_04035).

## Histidine biosynthesis, PRPP => histidine (module M00026, complete in this genome)
1. 5-Phospho-alpha-D-ribose 1-diphosphate <=> 1-(5-Phospho-D-ribosyl)-ATP. 1-(5-Phospho-D-ribosyl)-ATP + Diphosphate <=> ATP + 5-Phospho-alpha-D-ribose 1-diphosphate (R01071, EC 2.4.2.17). Catalysed by ATP phosphoribosyltransferase: hisG (CPELA_05535).
2. 1-(5-Phospho-D-ribosyl)-ATP <=> Phosphoribosyl-AMP. 1-(5-Phospho-D-ribosyl)-ATP + H2O <=> Phosphoribosyl-AMP + Diphosphate (R04035, EC 3.6.1.31). Catalysed by phosphoribosyl-ATP pyrophosphohydrolase: hisE (CPELA_05530).
3. Phosphoribosyl-AMP <=> 5-(5-Phospho-D-ribosylaminoformimino)-1-(5-phosphoribosyl)-imidazole-4-carboxamide. Phosphoribosyl-AMP + H2O <=> 5-(5-Phospho-D-ribosylaminoformimino)-1-(5-phosphoribosyl)-imidazole-4-carboxamide (R04037, EC 3.5.4.19). Catalysed by phosphoribosyl-AMP cyclohydrolase: CPELA_04015.
4. 5-(5-Phospho-D-ribosylaminoformimino)-1-(5-phosphoribosyl)-imidazole-4-carboxamide <=> N-(5'-Phospho-D-1'-ribulosylformimino)-5-amino-1-(5''-phospho-D-ribosyl)-4-imidazolecarboxamide (R04640, EC 5.3.1.16). Catalysed by phosphoribosyl isomerase A: hisA (CPELA_04000).
5. N-(5'-Phospho-D-1'-ribulosylformimino)-5-amino-1-(5''-phospho-D-ribosyl)-4-imidazolecarboxamide <=> D-erythro-1-(Imidazol-4-yl)glycerol 3-phosphate. N-(5'-Phospho-D-1'-ribulosylformimino)-5-amino-1-(5''-phospho-D-ribosyl)-4-imidazolecarboxamide + L-Glutamine <=> D-erythro-1-(Imidazol-4-yl)glycerol 3-phosphate + 1-(5'-Phosphoribosyl)-5-amino-4-imidazolecarboxamide + L-Glutamate (R04558, EC 4.3.2.10). Catalysed by imidazole glycerol-phosphate synthase subunit HisF: hisF (CPELA_04010); imidazole glycerol-phosphate synthase subunit HisH: hisH (CPELA_03995).
6. D-erythro-1-(Imidazol-4-yl)glycerol 3-phosphate <=> 3-(Imidazol-4-yl)-2-oxopropyl phosphate. D-erythro-1-(Imidazol-4-yl)glycerol 3-phosphate <=> 3-(Imidazol-4-yl)-2-oxopropyl phosphate + H2O (R03457, EC 4.2.1.19). Catalysed by imidazoleglycerol-phosphate dehydratase: hisB (CPELA_03980).
